Fatty acid elongation in Companilactobacillus heilongjiangensis
Subsystem of Lactobacillus heilongjiangensis DSM 28069 (Tjmoutinho/Lactobacillus), a genome-scale metabolic model of Companilactobacillus heilongjiangensis. It holds 6 reactions and 1 gene.
The model file names no subsystems; reactions are grouped by the subsystem or pathway that their identifiers have in BiGG, VMH, KEGG or MetaCyc, so a group may be only a fragment of its pathway.

1. Hexanoyl-CoA:acetyl-CoA C-acyltransferase (rxn03248_c), EC 2.3.1.16
   Acetyl-CoA + Hexanoyl-CoA ⇌ CoA + 3-Oxooctanoyl-CoA  (cytosol)
   Genes: 1074467_._3_._peg_._1202

2. Octanoyl-CoA:acetyl-CoA C-acyltransferase (rxn02680_c), EC 2.3.1.16
   Acetyl-CoA + Octanoyl-CoA ⇌ CoA + 3-Oxodecanoyl-CoA  (cytosol)
   Genes: 1074467_._3_._peg_._1202

3. myristoyl-CoA:acetylCoA C-myristoyltransferase (rxn02804_c), EC 2.3.1.155, 2.3.1.16
   Acetyl-CoA + Myristoyl-CoA ⇌ CoA + 3-Oxopalmitoyl-CoA  (cytosol)
   Genes: 1074467_._3_._peg_._1202

4. Decanoyl-CoA:acetyl-CoA C-acyltransferase (rxn03243_c), EC 2.3.1.16
   Acetyl-CoA + Decanoyl-CoA ⇌ CoA + 3-Oxododecanoyl-CoA  (cytosol)
   Genes: 1074467_._3_._peg_._1202

5. butanoyl-CoA:acetyl-CoA C-butanoyltransferase (rxn00874_c), EC 2.3.1.16, 2.3.1.9
   Acetyl-CoA + Butyryl-CoA ⇌ CoA + 3-Oxohexanoyl-CoA  (cytosol)
   Genes: 1074467_._3_._peg_._1202 or 1074467_._3_._peg_._1202

6. Lauroyl-CoA:acetyl-CoA C-acyltransferase (rxn06510_c), EC 2.3.1.16
   Acetyl-CoA + Lauroyl-CoA ⇌ CoA + 3-Oxotetradecanoyl-CoA  (cytosol)
   Genes: 1074467_._3_._peg_._1202